Tetrahydrobiopterin metabolism in Staphylococcus aureus subsp aureus CIG1612
Subsystem of AGORA2 Staphylococcus aureus subsp aureus CIG1612, a genome-scale metabolic model of Staphylococcus aureus subsp aureus CIG1612, version 2.01. It holds 3 reactions and 2 genes.

- 6,7-dihydrobiopterin + H+ + NADH → NAD+ + 5,6,7,8-tetrahydrobiopterin in the cytosol. 6, 7-Dihydropteridine Reductase (EC 1.5.1.34), encoded by DH51_RS05570.
- GTP + H2O → 7,8-dihydroneopterin 3-triphosphate(4-) + Formate + H+ in the cytosol. GTP Cyclohydrolase I (EC 3.5.4.16), encoded by 931448.3.1141_2.peg.
- 6,7-dihydrobiopterin + H+ + NADPH → NADP+ + 5,6,7,8-tetrahydrobiopterin in the cytosol. NADPH:6, 7-Dihydropteridine Oxidoreductase Ec:1.5.1.34, encoded by DH51_RS05570.

Genes: DH51_RS05570, 931448.3.1141_2.peg